# Sulfur cycle - Eremothecium gossypii
KEGG pathway ago01320
Organism: Eremothecium gossypii (Eukaryotes > Fungi > Ascomycetes > Saccharomycetes)
Genes are placed on KEGG's reference pathway by orthology. The organism may not use every step.
Class: Pathway map

Sulfur is one of the six most common chemical elements CHNOPS that constitute living organisms. This map shows a biogeochemical cycle of sulfur compounds and how different microorganisms are responsible for chemical transformations under different environments including atmospheric, hydrospheric and lithospheric environments. Details of chemical reactions and responsible enzymes are shown in map00920 for Sulfur metabolism. Here chemical transformations are represented by KEGG modules, including sulfur reduction from elemental sulfur to hydrogen sulfide by sulfur-reducing bacteria and archaea, sulfide oxidation from hydrogen sulfide to elemental sulfur by sulfur-oxidizing phototrophs, sulfur oxidataion from thiosulfate to sulfate by sulfur-oxidizing chemotrophs, dissimilatory sulfate reduction by sulfate-reducing bacteria and archaea, and assimilatory sulfate reduction by both prokaryotes and eukaryotes excluding animals.

## Assimilatory sulfate reduction, sulfate => H2S (module M00176, complete in this genome)
1. Sulfate => Adenylyl sulfate. ATP + Sulfate <=> Diphosphate + Adenylyl sulfate (R00529, EC 2.7.7.4). Catalysed by sulfate adenylyltransferase: AGOS_AGR322W.
2. Adenylyl sulfate => 3'-Phosphoadenylyl sulfate. ATP + Adenylyl sulfate <=> ADP + 3'-Phosphoadenylyl sulfate (R00509, EC 2.7.1.25). Catalysed by adenylylsulfate kinase: AGOS_ABR001W.
3. 3'-Phosphoadenylyl sulfate => Sulfite. Thioredoxin + 3'-Phosphoadenylyl sulfate <=> Thioredoxin disulfide + Sulfite + Adenosine 3',5'-bisphosphate (R02021, EC 1.8.4.8). Catalysed by phosphoadenosine phosphosulfate reductase: AGOS_AEL259W.
4. Sulfite => Hydrogen sulfide. Hydrogen sulfide + 3 NADP+ + 3 H2O <=> Sulfite + 3 NADPH + 3 H+ (R00858, EC 1.8.1.2). Catalysed by sulfite reductase (NADPH) flavoprotein alpha-component: AGOS_AGR237C; sulfite reductase (NADPH) hemoprotein beta-component: AGOS_ABL077W.

## Further reactions
* Hydrogen sulfide => L-Cysteine. O-Acetyl-L-serine + Hydrogen sulfide <=> L-Cysteine + Acetate (R00897, EC 2.5.1.47). Catalysed by cysteine synthase: AGOS_AEL161W, AGOS_AGR021C; O-acetylhomoserine/O-acetylserine sulfhydrylase: AGOS_ADL031W.

## Modules complete in this genome
* Assimilatory sulfate reduction, sulfate => H2S (M00176)
